purine nucleobases degradation I (anaerobic) in an organism or community that the file does not name
Subsystem of GCA_042849935.1 (dienerlab/2026_strain_course), a genome-scale metabolic model of an organism or community that the file does not name. It holds 4 reactions and 4 genes.

1. ATP:acetate phosphotransferase (rxn00225_c0), EC 2.7.2.1
   ATP + Acetate <=> ADP + Acetylphosphate  (cytosol)
   Genes: BAABZL010000001_1_2811 or BAABZL010000001_1_3536

2. ATP:propanoate phosphotransferase (rxn00985_c0), EC 2.7.2.15, 2.7.2.1
   ATP + Propionate <=> ADP + Propionyl phosphate  (cytosol)
   Genes: BAABZL010000001_1_2811 or BAABZL010000001_1_3536

3. 5,10-Methenyltetrahydrofolate 5-hydrolase(decyclizing) (rxn01211_c0), EC 3.5.4.9
   H2O + 5-10-Methenyltetrahydrofolate <=> H+ + 10-Formyltetrahydrofolate  (cytosol)
   Genes: BAABZL010000001_1_1449

4. Guanine aminohydrolase (rxn01225_c0), EC 3.5.4.3
   H2O + H+ + Guanine => NH3 + XAN  (cytosol)
   Genes: BAABZL010000001_1_4348

Genes: BAABZL010000001_1_2811, BAABZL010000001_1_3536, BAABZL010000001_1_1449, BAABZL010000001_1_4348